One subsystem of AGORA2 Haemophilus influenzae Rd KW20, a genome-scale metabolic model of Haemophilus influenzae Rd KW20, version 2.01: 13 reactions and 12 genes.
Reactions are grouped by the subsystem they have in other AGORA2 strains.

- D-ribulose 5-phosphate(2-) → 3,4-dihydroxy-2-butanone 4-phosphate + Formate + H+ in the cytoplasm. 3,4-Dihydroxy-2-butanone-4-phosphate synthase (EC 4.1.99.12), encoded by 71421.8.803_6.peg.
- 4-(1-D-Ribitylamino)-5-aminouracil + 3,4-dihydroxy-2-butanone 4-phosphate → 6,7-Dimethyl-8-(1-D-ribityl)lumazine + 2 H2O + phosphate in the cytoplasm. riboflavin synthase (EC 2.5.1.9), encoded by 71421.8.1355_8.peg.
- 2 6,7-Dimethyl-8-(1-D-ribityl)lumazine → 4-(1-D-Ribitylamino)-5-aminouracil + Riboflavin in the cytoplasm. riboflavin synthase (EC 2.5.1.9), encoded by 71421.8.1686_10.peg.
- ATP + Riboflavin → ADP + FMN + H+ in the cytoplasm. Riboflavin Kinase (EC 2.7.1.26), encoded by 71421.8.1005_17_19.peg.
- ATP + FMN + H+ → FAD + Diphosphate in the cytoplasm. FMN Adenylyltransferase (EC 2.7.7.2), encoded by 71421.8.1005_17_19.peg.
- 2,5-Diamino-6-(ribosylamino)-4-(3H)-pyrimidinone 5-phosphate + H2O + H+ → 5-Amino-6-(5-phosphoribosylamino)uracil + Ammonium in the cytoplasm. diaminohydroxyphosphoribosylaminopryrimidine deaminase (25drapp) (EC 3.5.4.26), encoded by 71421.8.985_2_5.peg.
- 5-Amino-6-(5-phosphoribosylamino)uracil + H+ + NADPH → 5-Amino-6-(5-phosphoribitylamino)uracil + NADP+ in the cytoplasm. 5-amino-6-(5-phosphoribosylamino)uracil reductase (EC 1.1.1.193), encoded by 71421.8.985_2_5.peg.
- 5-Amino-6-(5-phosphoribitylamino)uracil + H2O → 4-(1-D-Ribitylamino)-5-aminouracil + phosphate in the cytoplasm. pyrimidine phosphatase (EC 3.1.3.-), no gene assigned.
- 4 Fe2+ + 4 H+ + O2 → 4 Fe3+ + 2 H2O in the cytoplasm. Ferroxidase (EC 1.16.3.1), encoded by HI1349.
- GTP + 3 H2O → 2,5-Diamino-6-hydroxy-4-(5-phosphoribosylamino)-pyrimidine + Formate + 2 H+ + Diphosphate in the cytoplasm. GTP cyclohydrolase II (EC 3.5.4.25), encoded by 71421.8.216.peg.
- 2,5-Diamino-6-hydroxy-4-(5-phosphoribosylamino)-pyrimidine + H2O + H+ → 5-Amino-6-(5-phosphoribosylamino)uracil + Ammonium in the cytoplasm. diaminohydroxyphosphoribosylaminopyrimidine deaminase (EC 3.5.4.26), encoded by HI0944 and HI0944.
- ATP + GTP → AMP + Guanosine 3-diphosphate 5-triphosphate + H+ in the cytoplasm. GTP diphosphokinase (EC 2.7.6.5), encoded by HI0334 or HI1741.
- H2O + NMN → phosphate + N-Ribosylnicotinamide in the cytoplasm. 5-Nucleotidase (dTMP) (EC 3.1.3.35, 3.1.3.5, 3.1.3.89), encoded by HI0206 or HI0495m.

Genes: 71421.8.985_2_5.peg, 71421.8.803_6.peg, HI0944, HI1349, 71421.8.1005_17_19.peg, 71421.8.216.peg, HI0334, HI1741, HI0206, HI0495m, 71421.8.1355_8.peg, 71421.8.1686_10.peg

Subsystem: Vitamin B2 metabolism